One subsystem of AGORA2 Salmonella enterica subsp houtenae str ATCC BAA 1581, a genome-scale metabolic model of Salmonella enterica subsp houtenae str ATCC BAA 1581, version 2.01: 29 reactions and 52 genes.

reaction | equation | compartment | EC | gene rule | PMID
ATP:D-allose 6-phosphotransferase | D-Allose + ATP <=> ADP + D-Allose 6-phosphate + proton | cytosol | - | WP_000291340.1 | -
alpha-D-mannosyl-3-phosphoglycerate phosphohydrolase | 2-(alpha-D-Mannosyl)-3-phosphoglycerate + Water <=> proton + 2(alpha-D-Mannosyl)-D-glycerate + hydrogenphosphate | cytosol | - | WP_023186500.1 | -
D-Fructose 2-phosphate phosphatase | beta-D-Fructose 2-phosphate + Water <=> D-Fructose + proton + hydrogenphosphate | cytosol | - | WP_000830101.1 | -
Hexokinase (D-Fructose:ATP) | ATP + D-Fructose => ADP + D-Fructose 6-phosphate + proton | cytosol | 2.7.1.1, 2.7.1.4 | WP_001219287.1 | -
ADP:D-fructose-6-phosphate 1-phosphotransferase | ADP + D-Fructose 6-phosphate <=> AMP + D-Fructose 1,6-bisphosphate + proton | cytosol | - | WP_001664834.1 or WP_000350269.1 or SEHO0A_RS23825 or SEHO0A_RS14220 or WP_000932418.1 or WP_000844737.1 or SEHO0A_RS24275 | -
mannitol-1-phosphate 5-dehydrogenase | D-Mannitol 1-phosphate + Nicotinamide adenine dinucleotide <=> D-Fructose 6-phosphate + proton + Nicotinamide adenine dinucleotide - reduced | cytosol | 1.1.1.17 | (SEHO0A_RS23425 or WP_000645398.1) or (SEHO0A_RS23425 or WP_000645398.1) | -
Mannose-6-Phosphate Isomerase | D-Mannose 6-phosphate <=> D-Fructose 6-phosphate | cytosol | 5.3.1.8 | SEHO0A_RS13205 or SEHO0A_RS16610 or WP_001170629.1 | -
sorbitol-6-phosphate dehydrogenase | Nicotinamide adenine dinucleotide + D-Sorbitol 6-phosphate <=> D-Fructose 6-phosphate + proton + Nicotinamide adenine dinucleotide - reduced | cytosol | 1.1.1.140 | SEHO0A_RS19575 or SEHO0A_RS19575 | -
Ketohexokinase | ATP + D-Fructose => ADP + D-Fructose 1-phosphate + proton | cytosol | 2.7.1.3 | SEHO0A_RS25520 | -
D-Fructose 1-Phosphate D-Glyceraldehyde-3-Phosphate-Lyase | D-Fructose 1-phosphate <=> Dihydroxyacetone phosphate + D-Glyceraldehyde | cytosol | 4.1.2.13 | SEHO0A_RS20645 | -
L-fuculose 1-phosphate aldolase | L-Fuculose 1-phosphate <=> Dihydroxyacetone phosphate + (S)-lactaldehyde | cytosol | 4.1.2.17 | SEHO0A_RS20205 | -
Rhamnulose-1-phosphate aldolase | L-Rhamnulose 1-phosphate <=> Dihydroxyacetone phosphate + (S)-lactaldehyde | cytosol | 4.1.2.19 | WP_001179688.1 or SEHO0A_RS25095 | -
Triokinase | ATP + D-Glyceraldehyde => ADP + Glyceraldehyde 3-phosphate + proton | cytosol | 2.7.1.28 | WP_000706380.1 or SEHO0A_RS18635 | -
xylose isomerase | D-glucose <=> D-Fructose | cytosol | 5.3.1.5 | (SEHO0A_RS23310 or WP_001149566.1) or (WP_000790022.1 or SEHO0A_RS25775) | -
ATP:erythritol 4-phosphotransferase | ATP + Erythritol <=> ADP + D-Erythritol 4-phosphate | cytosol | - | WP_000136809.1 or SEHO0A_RS25300 | -
Fructose-2, 6-Bisphosphate 2-Phosphatase | beta-D-fructofuranose 2,6-bisphosphate(4-) + Water => D-Fructose 6-phosphate + hydrogenphosphate | cytosol | 3.1.3.46 | SEHO0A_RS07170 or SEHO0A_RS09055 or WP_024134694.1 or SEHO0A_RS25400 | -
L-fucose isomerase | L-fucose <=> L-fuculose | cytosol | 5.3.1.25 | SEHO0A_RS20215 or WP_000724135.1 | -
L-fuculokinase | ATP + L-fuculose => ADP + L-Fuculose 1-phosphate + proton | cytosol | 2.7.1.51 | WP_000806775.1 or SEHO0A_RS20220 | -
Fucokinase | ATP + L-fucose => ADP + L-Fucose 1-phosphate + proton | cytosol | 2.7.1.52 | WP_000091249.1 or SEHO0A_RS17055 | -
Hexokinase (D-Mannose:ATP) | ATP + D-Mannose => ADP + proton + D-Mannose 6-phosphate | cytosol | 2.7.1.1, 2.7.1.7 | - | -
Phosphomannomutase | D-Mannose 1-phosphate <=> D-Mannose 6-phosphate | cytosol | 5.4.2.8 | SEHO0A_RS16605 | -
Mannose-1-Phosphate Guanylyltransferase (GDP) | GDP + proton + D-Mannose 1-phosphate => GDP-alpha-D-mannose(2-) + hydrogenphosphate | cytosol | 2.7.7.22 | SEHO0A_RS16610 or SEHO0A_RS16610 | -
GDP-D-Mannose Dehydratase | GDP-alpha-D-mannose(2-) => GDP-4-dehydro-6-deoxy-alpha-D-mannose(2-) + Water | cytosol | 4.2.1.47 | WP_000048167.1 or SEHO0A_RS16630 | -
GDP-L-Fucose Synthase | GDP-4-dehydro-6-deoxy-alpha-D-mannose(2-) + proton + Nicotinamide adenine dinucleotide phosphate - reduced => GDP-L-fucose(2-) + Nicotinamide adenine dinucleotide phosphate | cytosol | 1.1.1.271 | SEHO0A_RS16625 | -
Alpha-galactosidase (EC 3.2.1.22) | Water + mannotriose (beta-1,4) <=> D-Galactose + Melibiose | cytosol | 3.2.1.22 | SEHO0A_RS26175 | -
L-rhamnose isomerase | L-Rhamnose <=> L-Rhamnulose | cytosol | 5.3.1.14 | (WP_000211453.1 or SEHO0A_RS25100) or (SEHO0A_RS25100 or WP_000211453.1) | -
rhamnulokinase | ATP + L-Rhamnulose => ADP + proton + L-Rhamnulose 1-phosphate | cytosol | 2.7.1.5 | WP_000143951.1 or SEHO0A_RS25105 | -
D-Sorbitol Dehydrogenase (D-Fructose Producing) | Nicotinamide adenine dinucleotide + D-glucitol => D-Fructose + proton + Nicotinamide adenine dinucleotide - reduced | cytosol | 1.1.1.14, 1.1.1.15 | - | -
salicylaldehyde:NAD+ oxidoreductase | Water + Nicotinamide adenine dinucleotide + Salicylaldehyde <=> 2 proton + Nicotinamide adenine dinucleotide - reduced + Salicylic acid, o-Hydroxybenzoic acid | cytosol | - | WP_001289141.1 or WP_001664665.1 or SEHO0A_RS22840 | -

Subsystem: Fructose and mannose metabolism